A KEGG organism pathway
Organism: Bacillus thuringiensis Bt407 (Prokaryotes > Bacteria > Bacilli > Bacillus)
Projected from a reference pathway through KEGG orthologs, so not all of it need apply to this organism.

[Reactions]
  Succinate + Quinone => Fumarate + Hydroquinone. Quinone + Succinate <=> Hydroquinone + Fumarate (R02164, EC 1.3.5.1). Catalysed by succinate dehydrogenase flavoprotein subunit: sdhA (BTB_c46650); succinate dehydrogenase iron-sulfur subunit: sdhB (BTB_c46640); succinate dehydrogenase cytochrome b subunit: sdhC (BTB_c46660).
  Ubiquinone + NADH + H+ => Ubiquinol + NAD+. Ubiquinone + NADH + H+ + 4 H+ <=> Ubiquinol + NAD+ + 4 H+ (R11945, EC 7.1.1.2). Catalysed by NADH-quinone oxidoreductase subunit A: nuoA (BTB_c55020); NADH-quinone oxidoreductase subunit B: nuoB (BTB_c55010); NADH-quinone oxidoreductase subunit C: nuoC (BTB_c55000); NADH-quinone oxidoreductase subunit D: nuoD (BTB_c54990); NADH-quinone oxidoreductase subunit H: nuoH (BTB_c54980); NADH-quinone oxidoreductase subunit I: nuoI (BTB_c54970); NADH-quinone oxidoreductase subunit J: nuoJ (BTB_c54960); NADH-quinone oxidoreductase subunit K: nuoK (BTB_c54950); NADH-quinone oxidoreductase subunit L: ndhF2 (BTB_c54940); NADH-quinone oxidoreductase subunit M: nuoM (BTB_c54930); NADH-quinone oxidoreductase subunit N: nuoN (BTB_c54920).

[Other genes on the map]
  yumB (BTB_c50930): NADH dehydrogenase-like protein YumB [K03885; EC 1.6.5.9]
  yjlD (BTB_c52930): NADH dehydrogenase-like protein YjlD [K03885; EC 1.6.5.9]
  qcrA (BTB_c15630): menaquinol-cytochrome c reductase iron-sulfur subunit QcrA [K03886; EC 7.1.1.8]
  qcrB (BTB_c15640): menaquinol-cytochrome c reductase cytochrome b subunit QcrB [K03887; EC 7.1.1.8]
  qcrC (BTB_c15650): menaquinol-cytochrome c reductase cytochrome b/c subunit QcrC [K03888; EC 7.1.1.8]
  ctaB (BTB_c40780): protoheme IX farnesyltransferase CtaB [K02257; EC 2.5.1.141]
  caaD (BTB_c40740): cytochrome c oxidase subunit 4B [K02277; EC 7.1.1.9]
  ctaE (BTB_c40750): cytochrome c oxidase subunit 3 [K02276; EC 7.1.1.9]
  ctaD (BTB_c40760): cytochrome c oxidase subunit 1 [K02274; EC 7.1.1.9]
  ctaC (BTB_c40770): cytochrome c oxidase subunit 2 [K02275; EC 7.1.1.9]
  ctaA (BTB_c40790): heme A synthase CtaA [K02259; EC 1.17.99.9]
  BTB_c07710: quinol oxidase, subunit IV [K02829; EC 7.1.1.5]
  qoxC (BTB_c07720): quinol oxidase subunit 3 [K02828; EC 7.1.1.5]
  qoxB (BTB_c07730): quinol oxidase subunit 1 [K02827; EC 7.1.1.5]
  qoxA (BTB_c07740): quinol oxidase subunit 2 [K02826; EC 7.1.1.5]
  cydA1 (BTB_c20060): cytochrome d ubiquinol oxidase subunit 1 [K00425; EC 7.1.1.7]
  cydA2 (BTB_c49580): cytochrome d ubiquinol oxidase subunit 1 [K00425; EC 7.1.1.7]
  ythA (BTB_c54140): putative cytochrome d ubiquinol oxidase subunit 1-like protein YthA [K00425; EC 7.1.1.7]
  cydB1 (BTB_c20070): cytochrome d ubiquinol oxidase subunit 2 [K00426; EC 7.1.1.7]
  BTB_c41130: cytochrome d ubiquinol oxidase, subunit II-like protein [K00426; EC 7.1.1.7]
  cydB2 (BTB_c49590): cytochrome d ubiquinol oxidase subunit 2 [K00426; EC 7.1.1.7]
  BTB_c54150: cytochrome bd-type quinol oxidase, subunit 2 [K00426; EC 7.1.1.7]
  atpA (BTB_c55090): ATP synthase subunit alpha [K02111; EC 7.1.2.2, 7.2.2.1]
  atpD (BTB_c55070): ATP synthase subunit beta [K02112; EC 7.1.2.2, 7.2.2.1]
  atpG (BTB_c55080): ATP synthase gamma chain [K02115]
  atpH (BTB_c55100): ATP synthase subunit delta [K02113]
  atpC (BTB_c55060): ATP synthase epsilon chain [K02114]
  atpB (BTB_c55130): ATP synthase subunit a [K02108]
  atpF (BTB_c55110): ATP synthase subunit b [K02109]
  BTB_c55120: hypothetical protein [K02110]
  ppaC (BTB_c29440): putative manganese-dependent inorganic pyrophosphatase PpaC [K15986; EC 3.6.1.1]
  ppaX (BTB_c53550): pyrophosphatase PpaX [K06019; EC 3.6.1.1]
  ppk (BTB_c41280): polyphosphate kinase Ppk [K00937; EC 2.7.4.1]

Name of this pathway: Oxidative phosphorylation - Bacillus thuringiensis Bt407
KEGG pathway btg00190
Class: Metabolism > Energy metabolism

[Modules complete in this genome]
  Cytochrome bc1 complex respiratory unit (M00151)
  Cytochrome c oxidase, prokaryotes (M00155)
  Cytochrome aa3-600 menaquinol oxidase (M00416)
  F-type ATPase, prokaryotes and chloroplasts (M00157)
